Lipid Metabolism in an organism or community that the file does not name
Subsystem of SRR9206453.asm1 (Gibbons-Lab/2021_microbiome_course_data), a genome-scale metabolic model of an organism or community that the file does not name. It holds 7 reactions and 4 genes.
The model file names no subsystems; reactions are grouped by the subsystem or pathway that their identifiers have in BiGG, VMH, KEGG or MetaCyc, so a group may be only a fragment of its pathway.

1. Transport by Glut-5 Transporter into Extracellular Space
   D-Glucarate [extracellular space] ⇌ D-Glucarate [cytosol]

2. Glycerophosphodiester phosphodiesterase (Glycerophosphocholine)
   Sn-Glycero-3-phosphocholine + H2O → Choline + Glycerol 3-phosphate + H+  (extracellular space)
   Genes: k141_0_22 or k141_57_16

3. Glycerophosphodiester phosphodiesterase (Glycerophosphoethanolamine)
   Glycerophosphoglycerol + H2O → Glycerol 3-phosphate + Glycerol + H+  (extracellular space)
   Genes: k141_0_22 or k141_57_16

4. Glycerophosphodiester phosphodiesterase (Glycerophosphoserine)
   Glycerophosphoserine + H2O → Glycerol 3-phosphate + H+ + L-Serine  (extracellular space)
   Genes: k141_0_22 or k141_57_16

5. Glycerophosphodiester phosphodiesterase (Glycerophosphoglycerol)
   Glycerophosphoglycerol [extracellular space] + H2O [cytosol] → Glycerol 3-phosphate [cytosol] + Glycerol [cytosol] + H+ [cytosol]
   Genes: k141_0_22 or k141_57_16

6. Glycerol kinase (reversible)
   ATP + Glycerol → ADP + Glycerol 3-phosphate + H+  (cytosol)
   Genes: k141_57_76

7. NAD diphosphatase, peroxisomal
   H2O + NAD+ ⇌ AMP + NMN + 2 H+  (cytosol)
   Genes: k141_33_160

Genes: k141_57_76, k141_0_22, k141_57_16, k141_33_160